A KEGG organism pathway
Organism: Lactuca sativa (garden lettuce) (Eukaryotes > Plants > Eudicots > Daisy family) (part 14 of 15)
The steps and any description are KEGG's general ones. This genome's genes are matched to them by orthology.

[Further reactions]
Teasterone <=> Cathasterone. Cathasterone + Oxygen + Reduced acceptor <=> Teasterone + H2O + Acceptor (R07431, EC 1.14.-.-). Catalysed by 3-epi-6-deoxocathasterone 23-monooxygenase: 111897310, 122194394, 128125930, 128132646, 128132647, 128132648, 128132649, 128132650; 3-epi-6-deoxocathasterone 23-monooxygenase: CYP90D1.
Cathasterone <=> 6-Oxocampestanol. 6-Oxocampestanol + Oxygen + NADPH <=> Cathasterone + NADP+ + H2O (R07430, EC 1.14.13.-). Catalysed by steroid 22S-hydroxylase: DWF4.
Campestanol <=> 6-Deoxocathasterone. Campestanol + Oxygen + [Reduced NADPH---hemoprotein reductase] <=> 6-Deoxocathasterone + [Oxidized NADPH---hemoprotein reductase] + H2O (R07454, EC 1.14.14.178). Catalysed by steroid 22S-hydroxylase: DWF4; steroid 22S-hydroxylase: 111918657.
Typhasterol <=> Castasterone. Typhasterol + NADPH + H+ + Oxygen <=> Castasterone + NADP+ + H2O (R07470, EC 1.14.-.-). Catalysed by typhasterol/6-deoxotyphasterol 2alpha-hydroxylase: 111910343, 111921375.
9-cis-Retinol <=> 9-cis-Retinal. 9-cis-Retinol + NADP+ <=> 9-cis-Retinal + NADPH + H+ (R08383, EC 1.1.1.-). Catalysed by dehydrogenase/reductase SDR family member 4: 111891004, 111900568.
N-Acetyl-D-galactosamine <=> N-Acetyl-alpha-D-galactosamine 1-phosphate. N-Acetyl-D-galactosamine + ATP <=> N-Acetyl-alpha-D-galactosamine 1-phosphate + ADP (R08967, EC 2.7.1.157). Catalysed by N-acetylgalactosamine kinase: GALK (111914177).
7(1)-Hydroxychlorophyll a <=> Chlorophyll b. 7(1)-Hydroxychlorophyll a + NAD+ <=> Chlorophyll b + NADH + H+ (R09069, EC 1.1.1.294). Catalysed by chlorophyll(ide) b reductase: NOL, 111918546, 111918613.
Chlorophyll b <=> Chlorophyllide b. Chlorophyllide b + Phytyl diphosphate <=> Chlorophyll b + Diphosphate (R09067, EC 2.5.1.62). Catalysed by chlorophyll/bacteriochlorophyll a synthase: G4.
Chlorophyll b <=> Chlorophyllide b. Chlorophyll b + H2O <=> Chlorophyllide b + Phytol (R09068, EC 3.1.1.14). Catalysed by chlorophyllase: LOC111894801, LOC111894805.
7(1)-Hydroxychlorophyll a <=> Chlorophyll b. 7(1)-Hydroxychlorophyll a + NADP+ <=> Chlorophyll b + NADPH + H+ (R09070, EC 1.1.1.294). Catalysed by chlorophyll(ide) b reductase: NOL, 111918546, 111918613.
7(1)-Hydroxychlorophyll a <=> Chlorophyll a. 7(1)-Hydroxychlorophyll a + 2 Reduced ferredoxin + 2 H+ <=> Chlorophyll a + 2 Oxidized ferredoxin + H2O (R09071, EC 1.17.7.2). Catalysed by 7-hydroxymethyl chlorophyll a reductase: HCAR (111915801).
Links Long-chain acyl-CoA and CoA. Long-chain acyl-CoA + H2O <=> Long-chain fatty acid + CoA (R09450, EC 3.1.2.2). Catalysed by acyl-coenzyme A thioesterase 1/2/4: 111902690, 111902693.
Leukotriene C4 <=> Leukotriene D4. Leukotriene C4 + H2O <=> Leukotriene D4 + L-Glutamate (R09875, EC 3.4.19.14). Catalysed by gamma-glutamyltranspeptidase / glutathione hydrolase / leukotriene-C4 hydrolase: LOC111883841, LOC111892592.
Linamarin <=> Acetone cyanohydrin. Linamarin + H2O <=> Acetone cyanohydrin + beta-D-Glucose (R10040, EC 3.2.1.21). Catalysed by beta-glucosidase: BGLU42, LOC111890202, BGLU41, BGLU40, LOC111920522; beta-glucosidase: 111887319, 111887443, 111899784, 111899787, 111899789, 111899790, 111907753; beta-glucosidase: 111886152, 111904869, 111910046, 111915136, 111916906, 111916989, 111916994, 111920034.
Very-long-chain (3R)-3-hydroxyacyl-CoA <=> Very-long-chain 3-oxoacyl-CoA. Very-long-chain (3R)-3-hydroxyacyl-CoA + NADP+ <=> Very-long-chain 3-oxoacyl-CoA + NADPH + H+ (R10826, EC 1.1.1.330). Catalysed by 17beta-estradiol 17-dehydrogenase / very-long-chain 3-oxoacyl-CoA reductase: KCR1, LOC111893445, KCR2, LOC111908864, LOC111908869, LOC111913074.
Very-long-chain (3R)-3-hydroxyacyl-CoA <=> Very-long-chain trans-2,3-dehydroacyl-CoA. Very-long-chain (3R)-3-hydroxyacyl-CoA <=> Very-long-chain trans-2,3-dehydroacyl-CoA + H2O (R10827, EC 4.2.1.134). Catalysed by very-long-chain (3R)-3-hydroxyacyl-CoA dehydratase: PAS2 (111883443), 111909462, 111919009.
1-Phosphatidyl-1D-myo-inositol 3,5-bisphosphate <=> 1-Phosphatidyl-1D-myo-inositol 5-phosphate. 1-Phosphatidyl-1D-myo-inositol 3,5-bisphosphate + H2O <=> 1-Phosphatidyl-1D-myo-inositol 5-phosphate + Orthophosphate (R10928, EC 3.1.3.95). Catalysed by myotubularin-related protein 1/2: LOC111911120 (111911120), MTM2 (111921748).
(S)-2-Aminobutanoate <=> 2-Oxobutanoate. (S)-2-Aminobutanoate + 2-Oxoglutarate <=> 2-Oxobutanoate + L-Glutamate (R10991, EC 2.6.1.42). Catalysed by branched-chain amino acid aminotransferase: 111894747, 111911663, 111913043.
(S)-2-Aminobutanoate <=> 2-Oxobutanoate. L-Alanine + 2-Oxobutanoate <=> Pyruvate + (S)-2-Aminobutanoate (R10992, EC 2.6.1.44). Catalysed by alanine-glyoxylate transaminase / (R)-3-amino-2-methylpropionate-pyruvate transaminase: LOC111896211, LOC111918915, LOC111920617.
(S)-2-Aminobutanoate <=> gamma-L-Glutamyl-L-2-aminobutyrate. ATP + L-Glutamate + (S)-2-Aminobutanoate <=> ADP + Orthophosphate + gamma-L-Glutamyl-L-2-aminobutyrate (R10993, EC 6.3.2.2). Catalysed by glutamate---cysteine ligase: GSH1.
gamma-L-Glutamyl-L-2-aminobutyrate <=> Ophthalmate. ATP + gamma-L-Glutamyl-L-2-aminobutyrate + Glycine <=> ADP + Orthophosphate + Ophthalmate (R10994, EC 6.3.2.3). Catalysed by glutathione synthase: GSH2.
1-Phosphatidyl-1D-myo-inositol 3,5-bisphosphate <=> 1-Phosphatidyl-1D-myo-inositol 3-phosphate. 1-Phosphatidyl-1D-myo-inositol 3,5-bisphosphate + H2O <=> 1-Phosphatidyl-1D-myo-inositol 3-phosphate + Orthophosphate (R12124, EC 3.1.3.-). Catalysed by phosphatidylinositol 3,5-bisphosphate 5-phosphatase: LOC111882475 (111882475), LOC111905100 (111905100), LOC111910364 (111910364), ATSAC1 (111916779).
(R)-3-(3,4-Dihydroxyphenyl)lactate <=> 3-(3,4-Dihydroxyphenyl)pyruvate. (R)-3-(3,4-Dihydroxyphenyl)lactate + NADP+ <=> 3-(3,4-Dihydroxyphenyl)pyruvate + NADPH + H+ (R12252, EC 1.1.1.237). Catalysed by hydroxyphenylpyruvate reductase: 111910276, 111910278.
Polyprenol <=> Dolichol. Dolichol + NADP+ <=> Polyprenol + NADPH + H+ (R12299, EC 1.3.1.94). Catalysed by 3-oxo-5-alpha-steroid 4-dehydrogenase 3 / polyprenol reductase: LOC111877104, LOC111877105, LOC111877106, LOC111904331.
Dolichol <=> Dolichyl phosphate. CTP + Dolichol <=> CDP + Dolichyl phosphate (R01018, EC 2.7.1.108). Catalysed by dolichol kinase: 111886062.
Dolichal <=> ditrans,polycis-Polyprenal. Dolichal + NADP+ <=> ditrans,polycis-Polyprenal + NADPH + H+ (R13444, EC 1.3.1.94). Catalysed by 3-oxo-5-alpha-steroid 4-dehydrogenase 3 / polyprenol reductase: LOC111877104, LOC111877105, LOC111877106, LOC111904331.
C22972 <=> C22966 + Hexadecanoic acid. C22972 + H2O <=> C22966 + Hexadecanoic acid (R12687, EC 3.-.-.-). Catalysed by GPI inositol-deacylase: 111883268.
C22966 <=> C22967. C22966 + H2O <=> C22967 + Unsaturated fatty acid (R13395, EC 3.1.1.-). Catalysed by post-GPI attachment to proteins factor 3: LOC111886158, LOC111886481, LOC111901691.
Daidzin <=> Daidzein. Daidzin + H2O <=> Daidzein + beta-D-Glucose (R13051, EC 3.2.1.21). Catalysed by beta-glucosidase: 111887319, 111887443, 111899784, 111899787, 111899789, 111899790, 111907753; beta-glucosidase: 111886152, 111904869, 111910046, 111915136, 111916906, 111916989, 111916994, 111920034.
Acyl-[acyl-carrier protein] + Malonyl-[acyl-carrier protein] <=> 3-Oxoacyl-[acyl-carrier protein] + CO2 + Acyl-carrier protein (R02768, EC 2.3.1.179). Catalysed by 3-oxoacyl-[acyl-carrier-protein] synthase II: LOC111883554, LOC111890873, LOC111894226, LOC111894290, LOC111894835, LOC111898760, LOC111899106, LOC111902818, LOC111905154, LOC111909389, LOC111909396, LOC111914732, LOC111916822, LOC111916824, LOC111921809, LOC111921822, LOC111921825.

[Other genes on the map]
111912342: cytochrome b-c1 complex subunit Rieske-4, mitochondrial [K00411; EC 7.1.1.8]
111915005: cytochrome b-c1 complex subunit Rieske-4, mitochondrial [K00411; EC 7.1.1.8]
cob (40498726): apocytochrome b [K00412]
LOC111877136 (111877136): cytochrome c1-2, heme protein, mitochondrial [K00413]
LOC111889232 (111889232): cytochrome c1-2, heme protein, mitochondrial [K00413]
LOC111889246 (111889246): cytochrome c1-2, heme protein, mitochondrial [K00413]
LOC111889259 (111889259): cytochrome c1-2, heme protein, mitochondrial [K00413]
LOC111888665 (111888665): cytochrome b-c1 complex subunit 6-1, mitochondrial [K00416]
LOC111888668 (111888668): cytochrome b-c1 complex subunit 6-1, mitochondrial [K00416]
LOC111893955 (111893955): cytochrome b-c1 complex subunit 6-1, mitochondrial [K00416]
111883601: cytochrome b-c1 complex subunit 7-2, mitochondrial [K00417]
111883912: cytochrome b-c1 complex subunit 7-2, mitochondrial [K00417]
111908030: cytochrome b-c1 complex subunit 7 [K00417]
LOC111905384 (111905384): cytochrome b-c1 complex subunit 9, mitochondrial [K00419]
LOC111918491 (111918491): cytochrome b-c1 complex subunit 9, mitochondrial [K00419]
111877378: plasma membrane ATPase 1 [K01535; EC 7.1.2.1]
111879236: plasma membrane ATPase 3 [K01535; EC 7.1.2.1]
111886597: ATPase 8, plasma membrane-type isoform X1 [K01535; EC 7.1.2.1]
111892301: ATPase 9, plasma membrane-type [K01535; EC 7.1.2.1]
111892363: plasma membrane ATPase 1 [K01535; EC 7.1.2.1]
111909588: plasma membrane ATPase 4 [K01535; EC 7.1.2.1]
HA9 (111910149): ATPase 2, plasma membrane-type [K01535; EC 7.1.2.1]
111913867: plasma membrane ATPase 4 [K01535; EC 7.1.2.1]
111916530: plasma membrane ATPase 1 [K01535; EC 7.1.2.1]
122195666: ATP synthase subunit a, chloroplastic-like [K02108]
128126382: ATP synthase subunit a, chloroplastic-like [K02108]
128126405: ATP synthase subunit a, chloroplastic-like [K02108]
128128450: ATP synthase subunit a, chloroplastic-like [K02108]
128128712: ATP synthase subunit a, chloroplastic-like [K02108]
128132185: ATP synthase subunit a, chloroplastic-like [K02108]
128133272: ATP synthase subunit a, chloroplastic-like [K02108]
128133288: ATP synthase subunit a, chloroplastic-like [K02108]
128133297: ATP synthase subunit a, chloroplastic [K02108]
atpI (3772794): ATP synthase CF0 A subunit [K02108]
PDE334 (111883116): ATP synthase subunit b', chloroplastic [K02109]
111900196: putative ATP synthase protein YMF19 [K02109]
122195455: ATP synthase subunit b, chloroplastic-like [K02109]
122197084: ATP synthase subunit b, chloroplastic [K02109]
128127528: ATP synthase subunit b, chloroplastic-like [K02109]
128132317: ATP synthase subunit b, chloroplastic-like [K02109]
128132697: ATP synthase subunit b, chloroplastic-like [K02109]
128133274: ATP synthase subunit b, chloroplastic [K02109]
128133290: ATP synthase subunit b, chloroplastic-like [K02109]
128133299: ATP synthase subunit b, chloroplastic-like [K02109]
128134150: ATP synthase subunit b, chloroplastic-like [K02109]
atpF (3772897): ATP synthase CF0 B subunit [K02109]
atpH (3772898): ATP synthase CF0 C subunit [K02110]
LOC122194948 (122194948): ATP synthase subunit alpha, chloroplastic [K02111; EC 7.1.2.2, 7.2.2.1]
LOC122195262 (122195262): ATP synthase subunit alpha, chloroplastic [K02111; EC 7.1.2.2, 7.2.2.1]
122195317: ATP synthase subunit alpha, chloroplastic-like [K02111; EC 7.1.2.2, 7.2.2.1]
LOC122196472 (122196472): ATP synthase subunit alpha, chloroplastic-like [K02111; EC 7.1.2.2, 7.2.2.1]
LOC122197079 (122197079): LOW QUALITY PROTEIN: ATP synthase subunit alpha, chloroplastic [K02111; EC 7.1.2.2, 7.2.2.1]
LOC122198206 (122198206): ATP synthase subunit alpha, chloroplastic [K02111; EC 7.1.2.2, 7.2.2.1]
128126381: ATP synthase subunit alpha, chloroplastic-like [K02111; EC 7.1.2.2, 7.2.2.1]
128126403: ATP synthase subunit alpha, chloroplastic-like [K02111; EC 7.1.2.2, 7.2.2.1]
128132184: ATP synthase subunit alpha, chloroplastic-like [K02111; EC 7.1.2.2, 7.2.2.1]
128133287: ATP synthase subunit alpha, chloroplastic-like [K02111; EC 7.1.2.2, 7.2.2.1]
LOC128133296 (128133296): ATP synthase subunit alpha, chloroplastic [K02111; EC 7.1.2.2, 7.2.2.1]
atpA (3772896): ATP synthase CF1 alpha subunit [K02111; EC 7.1.2.2, 7.2.2.1]
122196915: ATP synthase subunit beta, chloroplastic [K02112; EC 7.1.2.2, 7.2.2.1]
122197376: LOW QUALITY PROTEIN: ATP synthase subunit beta, chloroplastic [K02112; EC 7.1.2.2, 7.2.2.1]
128126411: ATP synthase subunit beta, chloroplastic-like [K02112; EC 7.1.2.2, 7.2.2.1]
128126417: ATP synthase subunit beta, chloroplastic-like [K02112; EC 7.1.2.2, 7.2.2.1]
128127049: ATP synthase subunit beta, chloroplastic [K02112; EC 7.1.2.2, 7.2.2.1]
128128498: ATP synthase subunit beta, chloroplastic-like [K02112; EC 7.1.2.2, 7.2.2.1]
128128737: ATP synthase subunit beta, chloroplastic-like [K02112; EC 7.1.2.2, 7.2.2.1]
128132596: ATP synthase subunit beta, chloroplastic-like [K02112; EC 7.1.2.2, 7.2.2.1]
128133230: ATP synthase subunit beta, chloroplastic-like [K02112; EC 7.1.2.2, 7.2.2.1]
128133265: ATP synthase subunit beta, chloroplastic-like [K02112; EC 7.1.2.2, 7.2.2.1]
atpB (3772895): ATP synthase CF1 beta subunit [K02112; EC 7.1.2.2, 7.2.2.1]
111891399: ATP synthase delta chain, chloroplastic [K02113]
111909287: ATP synthase delta chain, chloroplastic isoform X1 [K02113]
122195046: ATP synthase epsilon chain, chloroplastic [K02114]
128133236: ATP synthase epsilon chain, chloroplastic-like [K02114]
atpE (3772853): ATP synthase CF1 epsilon subunit [K02114]
ATPC1 (111890958): ATP synthase gamma chain, chloroplastic [K02115]
111909304: ATP synthase gamma chain, chloroplastic [K02115]
LOC122194923 (122194923): LOW QUALITY PROTEIN: ATP synthase subunit a [K02126]
atp6 (40498766): ATP synthase subunit 6 [K02126]
128127546: ATP synthase subunit 9, mitochondrial [K02128]
atp9 (40498755): ATPase subunit 9 [K02128]
LOC122196393 (122196393): LOW QUALITY PROTEIN: ATP synthase subunit alpha, mitochondrial [K02132]
atp1 (40498741): ATPase subunit 1 [K02132]
atp1 (40498759): ATPase subunit 1 [K02132]
LOC111882042 (111882042): ATP synthase subunit beta, mitochondrial [K02133; EC 7.1.2.2]
LOC111909978 (111909978): ATP synthase subunit beta, mitochondrial [K02133; EC 7.1.2.2]
LOC111911275 (111911275): ATP synthase subunit beta, mitochondrial [K02133; EC 7.1.2.2]
LOC111898639 (111898639): ATP synthase subunit delta', mitochondrial [K02134]
LOC111905978 (111905978): ATP synthase subunit delta', mitochondrial [K02134]
LOC111907421 (111907421): ATP synthase subunit epsilon, mitochondrial [K02135]
LOC111910384 (111910384): ATP synthase subunit epsilon, mitochondrial [K02135]
ATP3 (111895409): ATP synthase subunit gamma, mitochondrial [K02136]
LOC111885064 (111885064): ATP synthase subunit O, mitochondrial [K02137]
LOC111885065 (111885065): ATP synthase subunit O, mitochondrial [K02137]
LOC111903833 (111903833): ATP synthase subunit d, mitochondrial [K02138]
LOC111905040 (111905040): ATP synthase subunit d, mitochondrial [K02138]
LOC111892553 (111892553): uncharacterized protein LOC111892553 [K02140]
LOC111905796 (111905796): uncharacterized protein LOC111905796 [K02140]
LOC111906073 (111906073): uncharacterized protein LOC111906073 [K02140]
LOC111894098 (111894098): V-type proton ATPase subunit H [K02144]
111907438: V-type proton ATPase catalytic subunit A [K02145; EC 7.1.2.2]
VHA-A (111910396): V-type proton ATPase catalytic subunit A [K02145; EC 7.1.2.2]
LOC111892069 (111892069): V-type proton ATPase subunit d2 [K02146]
LOC111921590 (111921590): V-type proton ATPase subunit d2 [K02146]
LOC111895660 (111895660): V-type proton ATPase subunit B 2 isoform X1 [K02147]
LOC111921562 (111921562): V-type proton ATPase subunit B 2 [K02147]
LOC111895394 (111895394): V-type proton ATPase subunit C [K02148]
LOC111895395 (111895395): V-type proton ATPase subunit C [K02148]
LOC111906479 (111906479): V-type proton ATPase subunit C [K02148]
LOC111881073 (111881073): V-type proton ATPase subunit D [K02149]
LOC111891141 (111891141): V-type proton ATPase subunit D [K02149]
LOC111876129 (111876129): V-type proton ATPase subunit E1 [K02150]
LOC111890843 (111890843): V-type proton ATPase subunit E [K02150]
LOC111918771 (111918771): V-type proton ATPase subunit E [K02150]
111903949: V-type proton ATPase subunit F [K02151]
LOC111906251 (111906251): V-type proton ATPase subunit G 1 [K02152]
VMA10 (111915067): V-type proton ATPase subunit G 1 [K02152]
LOC111916393 (111916393): V-type proton ATPase subunit G1 [K02152]
LOC111889640 (111889640): V-type proton ATPase subunit e1 [K02153]
LOC111892848 (111892848): V-type proton ATPase subunit e1 [K02153]
LOC111898239 (111898239): V-type proton ATPase subunit e1 [K02153]
LOC111886349 (111886349): V-type proton ATPase subunit a2 [K02154]
LOC111897326 (111897326): V-type proton ATPase subunit a1 isoform X1 [K02154]
LOC111905038 (111905038): V-type proton ATPase subunit a1 [K02154]
LOC111912484 (111912484): V-type proton ATPase subunit a3 [K02154]
LOC111915749 (111915749): V-type proton ATPase subunit a3 [K02154]
LOC111918261 (111918261): V-type proton ATPase subunit a3 [K02154]
VHA-A2 (111919078): V-type proton ATPase subunit a2 [K02154]
111879010: V-type proton ATPase 16 kDa proteolipid subunit [K02155]
111879678: V-type proton ATPase 16 kDa proteolipid subunit [K02155]
111879698: V-type proton ATPase 16 kDa proteolipid subunit [K02155]
111894862: V-type proton ATPase 16 kDa proteolipid subunit [K02155]
111903725: V-type proton ATPase 16 kDa proteolipid subunit [K02155]
111904332: V-type proton ATPase 16 kDa proteolipid subunit [K02155]
128128121: LOW QUALITY PROTEIN: cytochrome c oxidase subunit 1-like [K02256; EC 7.1.1.9]
cox1 (40498756): cytochrome c oxidase subunit 1 [K02256; EC 7.1.1.9]
111921839: cytochrome c oxidase assembly protein COX11, mitochondrial [K02258]
LOC111882206 (111882206): cytochrome c oxidase copper chaperone 2 [K02260]
LOC111899374 (111899374): cytochrome c oxidase copper chaperone 2 [K02260]
cox2 (40498720): cytochrome c oxidase subunit 2 [K02261]
LOC122195630 (122195630): cytochrome c oxidase subunit 3 [K02262]
LOC122196353 (122196353): cytochrome c oxidase subunit 3 [K02262]
cox3 (40498753): cytochrome c oxidase subunit 3 [K02262]
LOC111877140 (111877140): cytochrome c oxidase subunit 5b-2, mitochondrial isoform X1 [K02265]
LOC111910223 (111910223): cytochrome c oxidase subunit 5b-1, mitochondrial [K02265]
LOC111900234 (111900234): cytochrome c oxidase subunit 6a, mitochondrial [K02266]
LOC111906384 (111906384): cytochrome c oxidase subunit 6a, mitochondrial [K02266]
LOC111883694 (111883694): cytochrome c oxidase subunit 6b-3 [K02267]
LOC111908935 (111908935): cytochrome c oxidase subunit 6b-1 [K02267]
LOC111913669 (111913669): cytochrome c oxidase subunit 6b-3 [K02267]
LOC111917685 (111917685): cytochrome c oxidase subunit 6b-3 [K02267]
122194934: cytochrome f [K02634]
LOC122197083 (122197083): LOW QUALITY PROTEIN: cytochrome f [K02634]
128132799: cytochrome f-like [K02634]
petA (3772900): cytochrome f [K02634]
petB (3772863): cytochrome b6 [K02635]
LOC128132174 (128132174): cytochrome b6-f complex subunit 4 [K02637]
petD (3772864): cytochrome b6/f complex subunit IV [K02637]
LOC111903875 (111903875): plastocyanin-like [K02638]
LOC111914305 (111914305): plastocyanin-like [K02638]
FDC1 (111877777): ferredoxin C 1, chloroplastic [K02639]
FD1 (111877993): ferredoxin [K02639]
LOC111905382 (111905382): ferredoxin, root R-B1 [K02639]
FDC2 (111918088): ferredoxin C 2, chloroplastic [K02639]
LOC111918494 (111918494): ferredoxin, root R-B1 [K02639]
petG (3772866): cytochrome b6/f complex subunit V [K02640]
RFNR2 (111885456): ferredoxin--NADP reductase, root-type isozyme, chloroplastic [K02641; EC 1.18.1.2]
111897632: ferredoxin--NADP reductase, leaf-type isozyme, chloroplastic [K02641; EC 1.18.1.2]
LOC111894261 (111894261): photosystem I reaction center subunit II, chloroplastic [K02692]
LOC111898767 (111898767): photosystem I reaction center subunit II, chloroplastic [K02692]
111881229: photosystem I reaction center subunit IV A, chloroplastic [K02693]
111886509: photosystem I reaction center subunit IV, chloroplastic [K02693]
111907689: photosystem I reaction center subunit IV A, chloroplastic [K02693]
PSAF (111898563): photosystem I reaction center subunit III, chloroplastic [K02694]
111909181: photosystem I reaction center subunit VI, chloroplastic [K02695]
PSAH-1 (111910280): photosystem I reaction center subunit VI-1, chloroplastic [K02695]
psaI (3772892): photosystem I subunit VIII [K02696]
psaJ (3772865): photosystem I subunit IX [K02697]
PSAK (111880682): photosystem I reaction center subunit psaK, chloroplastic [K02698]
111903946: photosystem I reaction center subunit XI, chloroplastic [K02699]
111918291: photosystem I reaction center subunit XI, chloroplastic [K02699]
PSAN (111904178): photosystem I reaction center subunit N, chloroplastic [K02701]
122197110: photosystem II CP47 reaction center protein-like [K02704]
122198249: LOW QUALITY PROTEIN: photosystem II CP47 reaction center protein-like [K02704]
psbB (3772835): photosystem II 47 kDa protein [K02704]
122196471: LOW QUALITY PROTEIN: photosystem II CP43 reaction center protein [K02705]
LOC128132698 (128132698): photosystem II CP43 reaction center protein [K02705]
psbC (3772837): photosystem II 44 kDa protein [K02705]
psbE (3772839): photosystem II protein V [K02707]
psbF (3772844): photosystem II protein VI [K02708]
psbH (3772840): photosystem II protein H [K02709]
psbI (3772843): photosystem II protein I [K02710]
psbJ (3772862): photosystem II protein J [K02711]
psbK (3772791): photosystem II protein K [K02712]
psbL (3772842): photosystem II protein L [K02713]
psbM (3772828): photosystem II protein M [K02714]
111876697: oxygen-evolving enhancer protein 1, chloroplastic [K02716]
111892466: oxygen-evolving enhancer protein 1, chloroplastic [K02716]
111884373: oxygen-evolving enhancer protein 2, chloroplastic [K02717]
PPL1 (111902360): psbP-like protein 1, chloroplastic [K02717]
psbT (3772809): photosystem II protein T [K02718]
111881262: photosystem II reaction center W protein, chloroplastic [K02721]
PSBW (111915097): photosystem II reaction center W protein, chloroplastic [K02721]
PSBY (111881580): photosystem II core complex proteins psbY, chloroplastic [K02723]
psbZ (3772836): photosystem II protein Z [K02724]
PSBR (111884730): photosystem II 10 kDa polypeptide, chloroplastic [K03541]
NPQ4 (111897400): photosystem II 22 kDa protein, chloroplastic [K03542]
LOC111877131 (111877131): V-type proton ATPase subunit c''2 [K03661]
LOC111883146 (111883146): V-type proton ATPase subunit c''1 [K03661]
petN (3772841): cytochrome b6/f complex subunit VIII [K03689]
111882867: external alternative NAD(P)H-ubiquinone oxidoreductase B2, mitochondrial [K03885; EC 1.6.5.9]
111887356: internal alternative NAD(P)H-ubiquinone oxidoreductase A2, mitochondrial [K03885; EC 1.6.5.9]
111892390: external alternative NAD(P)H-ubiquinone oxidoreductase B2, mitochondrial [K03885; EC 1.6.5.9]
111912577: internal alternative NAD(P)H-ubiquinone oxidoreductase A1, mitochondrial [K03885; EC 1.6.5.9]
111914491: external alternative NAD(P)H-ubiquinone oxidoreductase B3, mitochondrial [K03885; EC 1.6.5.9]
111914493: external alternative NAD(P)H-ubiquinone oxidoreductase B1, mitochondrial [K03885; EC 1.6.5.9]
LOC111887133 (111887133): NADH dehydrogenase [ubiquinone] iron-sulfur protein 4, mitochondrial [K03937]
FRO1 (111906427): NADH dehydrogenase [ubiquinone] iron-sulfur protein 4, mitochondrial [K03937]
LOC111917215 (111917215): NADH dehydrogenase [ubiquinone] iron-sulfur protein 5-B [K03938]
LOC111918847 (111918847): NADH dehydrogenase [ubiquinone] iron-sulfur protein 6, mitochondrial [K03939]
111885760: NADH dehydrogenase [ubiquinone] 1 alpha subcomplex subunit 1 [K03945]
LOC111920175 (111920175): NADH dehydrogenase [ubiquinone] 1 alpha subcomplex subunit 2 [K03946]
LOC111888461 (111888461): probable NADH dehydrogenase [ubiquinone] 1 alpha subcomplex subunit 5, mitochondrial [K03949]
LOC111918028 (111918028): probable NADH dehydrogenase [ubiquinone] 1 alpha subcomplex subunit 5, mitochondrial [K03949]
111891896: NADH dehydrogenase [ubiquinone] 1 alpha subcomplex subunit 6 [K03950]
LOC111887284 (111887284): NADH dehydrogenase [ubiquinone] 1 alpha subcomplex subunit 8-B [K03952]
LOC111897553 (111897553): NADH dehydrogenase [ubiquinone] 1 alpha subcomplex subunit 8-B-like [K03952]
LOC111912548 (111912548): NADH dehydrogenase [ubiquinone] 1 alpha subcomplex subunit 9, mitochondrial [K03953]
MTACP-1 (111898700): acyl carrier protein 1, mitochondrial [K03955]
MTACP2 (111902996): acyl carrier protein 2, mitochondrial [K03955]
MTACP3 (111905486): acyl carrier protein 3, mitochondrial [K03955]
111880059: NADH dehydrogenase [ubiquinone] 1 beta subcomplex subunit 7 [K03963]
CIB22 (111904334): NADH dehydrogenase [ubiquinone] 1 beta subcomplex subunit 9 [K03965]
LOC111899144 (111899144): NADH dehydrogenase [ubiquinone] 1 beta subcomplex subunit 10-B [K03966]
LOC111913100 (111913100): uncharacterized protein LOC111913100 [K05289]
LOC111896087 (111896087): uncharacterized protein LOC111896087 [K05290]
LOC111903515 (111903515): uncharacterized protein LOC111903515 [K05290]
LOC111885528 (111885528): uncharacterized protein LOC111885528 [K05291]
LOC111907656 (111907656): uncharacterized protein LOC111907656 [K05292]
111901158: uncharacterized protein LOC111901158 [K05293]
LOC111883972 (111883972): cytochrome c [K08738]
LOC111907750 (111907750): cytochrome c [K08738]
PNSL2 (111903099): photosynthetic NDH subunit of lumenal location 2, chloroplastic [K08901]
PNSL3 (111905179): photosynthetic NDH subunit of lumenal location 3, chloroplastic [K08901]
PSB27 (111914522): photosystem II repair protein PSB27-H1, chloroplastic [K08902]
PSB28 (111912546): photosystem II reaction center PSB28 protein, chloroplastic [K08903]
PSAG (111888698): photosystem I reaction center subunit V, chloroplastic [K08905]
CYTC6A (111885148): cytochrome c6, chloroplastic [K08906]
LHCA1 (111877237): chlorophyll a-b binding protein 6A, chloroplastic [K08907]
LHCA6 (111894234): photosystem I chlorophyll a/b-binding protein 6, chloroplastic [K08908]
LHCA2 (111919349): chlorophyll a-b binding protein, chloroplastic [K08908]
LOC111889808 (111889808): LOW QUALITY PROTEIN: chlorophyll a-b binding protein 8, chloroplastic [K08909]
LOC111914553 (111914553): photosystem I chlorophyll a/b-binding protein 3-1, chloroplastic [K08909]
LHCA4 (111877753): chlorophyll a-b binding protein P4, chloroplastic [K08910]
111909729: chlorophyll a-b binding protein P4, chloroplastic [K08910]
LHCA5 (111884904): photosystem I chlorophyll a/b-binding protein 5, chloroplastic [K08911]
111888029: chlorophyll a-b binding protein of LHCII type 1 [K08912]
111888053: chlorophyll a-b binding protein of LHCII type 1-like [K08912]
111888054: chlorophyll a-b binding protein of LHCII type 1 [K08912]
111895045: chlorophyll a-b binding protein of LHCII type 1 [K08912]
111908061: chlorophyll a-b binding protein of LHCII type 1 [K08912]
111914736: chlorophyll a-b binding protein of LHCII type 1 [K08912]
111914737: chlorophyll a-b binding protein of LHCII type 1 [K08912]
111914738: chlorophyll a-b binding protein of LHCII type 1 [K08912]
111914739: chlorophyll a-b binding protein of LHCII type 1 [K08912]
111921754: chlorophyll a-b binding protein of LHCII type 1 [K08912]
128127152: chlorophyll a-b binding protein of LHCII type 1-like [K08912]
128127153: chlorophyll a-b binding protein of LHCII type 1-like [K08912]
128127154: chlorophyll a-b binding protein of LHCII type 1-like [K08912]
128127155: chlorophyll a-b binding protein of LHCII type 1-like [K08912]
128127156: chlorophyll a-b binding protein of LHCII type 1-like [K08912]
128127157: chlorophyll a-b binding protein of LHCII type 1-like [K08912]
128127159: chlorophyll a-b binding protein of LHCII type 1-like [K08912]
LOC111895558 (111895558): chlorophyll a-b binding protein 5, chloroplastic [K08913]
LOC111895560 (111895560): chlorophyll a-b binding protein 5, chloroplastic [K08913]
LOC111895565 (111895565): chlorophyll a-b binding protein 5, chloroplastic [K08913]
LOC111878096 (111878096): chlorophyll a-b binding protein 13, chloroplastic [K08914]
LOC111904852 (111904852): chlorophyll a-b binding protein 13, chloroplastic [K08914]
LOC128126365 (128126365): chlorophyll a-b binding protein 13, chloroplastic-like [K08914]
111891628: chlorophyll a-b binding protein CP29.2, chloroplastic [K08915]
111891773: chlorophyll a-b binding protein CP29.1, chloroplastic [K08915]
111915071: chlorophyll a-b binding protein CP26, chloroplastic [K08916]
111921927: chlorophyll a-b binding protein CP26, chloroplastic [K08916]
LOC111899018 (111899018): chlorophyll a-b binding protein CP24 10A, chloroplastic [K08917]
LOC111899517 (111899517): chlorophyll a-b binding protein CP24 10A, chloroplastic [K08917]
LOC111879673 (111879673): delta(12)-acyl-lipid-desaturase [K10256; EC 1.14.19.6, 1.14.19.22]
LOC111882294 (111882294): delta(12) fatty acid desaturase FAD2 [K10256; EC 1.14.19.6, 1.14.19.22]
LOC111884484 (111884484): delta(12) fatty acid desaturase DES8.11 [K10256; EC 1.14.19.6, 1.14.19.22]
LOC111885018 (111885018): delta(12) fatty acid desaturase DES8.11 [K10256; EC 1.14.19.6, 1.14.19.22]
LOC111889077 (111889077): delta(12) fatty acid desaturase DES8.11 [K10256; EC 1.14.19.6, 1.14.19.22]
LOC111889078 (111889078): delta(12) fatty acid desaturase DES8.11 [K10256; EC 1.14.19.6, 1.14.19.22]
LOC111889080 (111889080): delta(12) fatty acid desaturase DES8.11 [K10256; EC 1.14.19.6, 1.14.19.22]
LOC111889206 (111889206): delta(12)-acyl-lipid-desaturase [K10256; EC 1.14.19.6, 1.14.19.22]
LOC111890254 (111890254): delta(12)-fatty-acid desaturase FAD2 [K10256; EC 1.14.19.6, 1.14.19.22]
LOC111896570 (111896570): delta(12) fatty acid desaturase DES8.11 [K10256; EC 1.14.19.6, 1.14.19.22]

This pathway is Metabolic pathways - Lactuca sativa (garden lettuce).
KEGG pathway lsv01100
